One subsystem of blankName (saracardoso/Metabolic_Models), a genome-scale metabolic model of Homo sapiens: 28 reactions and 10 genes.

reaction | equation | compartment | EC | gene rule | PMID
MAR02117 | H+ + NADPH + O2 + vitamin D3 -> calcidiol + H2O + NADP+ | mitochondria | 1.14.13.- | CYP2E1 or CYP27A1 | 7937829 Closed in the default model.
MAR02138 | calcidiol + H+ + NADPH + O2 -> (24R)-24,25-dihydroxycalciol + H2O + NADP+ | mitochondria | 1.14.13.126 | CYP24A1 | 12466393, 12485911
MAR02140 | (24R)-24,25-dihydroxycalciol + H+ + NADH + O2 -> calcitetrol + H2O + NAD+ | mitochondria | 1.14.13.126 | CYP24A1 | - Closed in the default model.
MAR02143 | calcitetrol + H+ + NADPH + O2 -> 24-oxo-1alpha,25-dihydroxyvitamin D3 + 2 H2O + NADP+ | mitochondria | 1.14.13.- | COQ6 or CYP2E1 or CYP4V2 | -
MAR02145 | 24-oxo-1alpha,25-dihydroxyvitamin D3 + H+ + NADPH + O2 -> 24-oxo-1alpha,23,25-trihydroxyvitamin D3 + H2O + NADP+ | mitochondria | 1.14.13.- | COQ6 or CYP2E1 or CYP4V2 | 11012668
MAR08006 | (24R)-24,25-dihydroxycalciol + H+ + NADPH + O2 -> calcitetrol + H2O + NADP+ | mitochondria | - | - | - Closed in the default model.
RE1309M | (24R)-24,25-dihydroxycalciol + H+ + NADH + O2 -> 23S,25,26-trihydroxyvitamin D3 + H2O + NAD+ | mitochondria | 3.4.24.16 | CYP24A1 | 11012668
MAR02134 | 23S,25,26-trihydroxyvitamin D3 + O2 -> 25-hydroxyvitamin D3-26,23-lactol + H2O2 | mitochondria | 1.14.13.- | COQ6 or CYP2E1 or CYP4V2 | 11012668
MAR02136 | 25-hydroxyvitamin D3-26,23-lactol + O2 -> 25-hydroxyvitamin D3-26,23-lactone + H2O2 | mitochondria | 1.14.13.- | COQ6 or CYP2E1 or CYP4V2 | 11012668
MAR08008 | calcidiol + H+ + NADPH + O2 -> calcitriol + H2O + NADP+ | mitochondria | - | LRP2 and CUBN and CYP27B1 and GC | - Closed in the default model.
MAR02130 | 23s,25-dihydroxyvitamin D3 + H2O + NADP+ -> calcidiol + H+ + NADPH + O2 | mitochondria | 1.14.13.- | COQ6 or CYP2E1 or CYP4V2 | 11012668 Closed in the default model.
MAR02132 | 23s,25-dihydroxyvitamin D3 + H+ + NADH + O2 -> 23S,25,26-trihydroxyvitamin D3 + H2O + NAD+ | mitochondria | 1.14.13.- | COQ6 or CYP2E1 or CYP4V2 | 11012668 Closed in the default model.
MAR07996 | H+ + NADPH + O2 + vitamin D2 -> 25-hydroxyvitamin D2 + H2O + NADP+ | mitochondria | 1.14.13.15 | CYP27A1 | -
MAR07999 | 25-hydroxyvitamin D2 + H+ + NADPH + O2 -> 24R,25-dihyoxyvitamin D2 + H2O + NADP+ | mitochondria | 1.14.13.126 | CYP24A1 | -
MAR08004 | 25-hydroxyvitamin D2 + H+ + NADPH + O2 -> 1-alpha,25-dihydroxyvitamin D2 + H2O + NADP+ | mitochondria | - | LRP2 and CUBN and CYP27B1 and GC | - Closed in the default model.
MAR08011 | previtamin D3 -> provitamin D3 | cytosol | - | - | - Closed in the default model.
MAR02114 | provitamin D3 -> vitamin D3 | cytosol | - | - | -
MAR02115 | H+ + NADPH + O2 + vitamin D3 -> calcidiol + H2O + NADP+ | cytosol | 1.14.13.159 | CYP2R1 | 15465040, 7937829
MAR02118 | calcidiol + H+ + NADPH + O2 -> calcitriol + H2O + NADP+ | cytosol | 1.14.13.13 | LRP2 and CUBN and CYP27B1 and GC | 11856765, 12855575 Closed in the default model.
MAR02129 | calcidiol + H+ + NADPH + O2 -> 23s,25-dihydroxyvitamin D3 + H2O + NADP+ | cytosol | 1.14.13.- | COQ6 or CYP2E1 or CYP4V2 | 11012668
MAR02131 | 23s,25-dihydroxyvitamin D3 + H+ + NADH + O2 -> 23S,25,26-trihydroxyvitamin D3 + H2O + NAD+ | cytosol | 1.14.13.- | COQ6 or CYP2E1 or CYP4V2 | 11012668
MAR02133 | 23S,25,26-trihydroxyvitamin D3 + O2 -> 25-hydroxyvitamin D3-26,23-lactol + H2O2 | cytosol | 1.14.13.- | COQ6 or CYP2E1 or CYP4V2 | 11012668
MAR02135 | 25-hydroxyvitamin D3-26,23-lactol + O2 -> 25-hydroxyvitamin D3-26,23-lactone + H2O2 | cytosol | 1.14.13.- | COQ6 or CYP2E1 or CYP4V2 | 11012668
MAR02137 | calcidiol + H+ + NADPH + O2 -> (24R)-24,25-dihydroxycalciol + H2O + NADP+ | cytosol | 1.14.13.126 | CYP24A1 | 12466393, 12485911
MAR02139 | (24R)-24,25-dihydroxycalciol + H+ + NADH + O2 -> calcitetrol + H2O + NAD+ | cytosol | 1.14.13.126 | CYP24A1 | -
MAR02142 | calcitetrol + H+ + NADPH + O2 -> 24-oxo-1alpha,25-dihydroxyvitamin D3 + 2 H2O + NADP+ | cytosol | 1.14.13.- | COQ6 or CYP2E1 or CYP4V2 | -
MAR02144 | 24-oxo-1alpha,25-dihydroxyvitamin D3 + H+ + NADPH + O2 -> 24-oxo-1alpha,23,25-trihydroxyvitamin D3 + H2O + NADP+ | cytosol | 1.14.13.- | COQ6 or CYP2E1 or CYP4V2 | 11012668
MAR08014 | previtamin D3 -> vitamin D3 | cytosol | - | - | - Closed in the default model.

Genes: CYP2R1, CYP2E1, CYP27A1, LRP2, CUBN, CYP27B1, GC, COQ6, CYP4V2, CYP24A1

Subsystem: Vitamin D metabolism